A KEGG organism pathway
Organism: Pseudomonas ogarae SWRI108 (Prokaryotes > Bacteria > other Gammaproteobacteria > Pseudomonas)
Genes are placed on KEGG's reference pathway by orthology. The organism may not use every step.

[Reaction sequence 1]
(1) Nitrate => Nitrite. Nitrite + Acceptor + H2O <=> Nitrate + Reduced acceptor (R00798, EC 1.7.99.-). Catalysed by nitrate reductase / nitrite oxidoreductase, alpha subunit: HU749_016965; nitrate reductase / nitrite oxidoreductase, beta subunit: narH (HU749_016960); assimilatory nitrate reductase catalytic subunit: HU749_010055; nitrate reductase gamma subunit: narI (HU749_016950); nitrate reductase (cytochrome): napA (HU749_012185); nitrate reductase (cytochrome), electron transfer subunit: HU749_012180.
  Alternative to step 1: Nitrate => Nitrite. 2 Ferrocytochrome + Nitrate <=> 2 Ferricytochrome + Nitrite + H2O (R03071, EC 1.9.6.1). Catalysed by nitrate reductase (cytochrome): napA.
(2) Nitrite => Nitric oxide. Nitric oxide + H2O + Ferricytochrome c <=> Nitrite + Ferrocytochrome c + H+ (R00783, EC 1.7.2.1). Catalysed by nitrite reductase (NO-forming) / hydroxylamine reductase: HU749_017095. Alternatively: Nitric oxide + H2O + Oxidized azurin <=> Nitrite + Reduced azurin + H+ (R00785, EC 1.7.2.1). Catalysed by nitrite reductase (NO-forming) / hydroxylamine reductase: HU749_017095.
(3) Nitric oxide => Nitrous oxide. 2 Nitric oxide + 2 Ferrocytochrome c + 2 H+ <=> Nitrous oxide + 2 Ferricytochrome c + H2O (R00294, EC 1.7.2.5). Catalysed by nitric oxide reductase subunit C: HU749_012235, HU749_017075; nitric oxide reductase subunit B: HU749_012230, HU749_017070.
(4) Nitrous oxide => Nitrogen. Nitrogen + 2 Ferricytochrome c + H2O <=> Nitrous oxide + 2 Ferrocytochrome c + 2 H+ (R02804, EC 1.7.2.4). Catalysed by nitrous-oxide reductase: HU749_012250, HU749_015310.

[Reaction sequence 2]
(1) Nitrate => Nitrite. Reaction R00798 (HU749_016965, narH, HU749_010055, narI, napA, HU749_012180), as in step 1 of reaction sequence 1. Alternatively: Nitrate + Hydroquinone <=> Nitrite + Quinone + H2O (R09497, EC 1.7.5.1). Catalysed by nitrate reductase / nitrite oxidoreductase, alpha subunit: HU749_016965; nitrate reductase / nitrite oxidoreductase, beta subunit: narH; nitrate reductase gamma subunit: narI. Alternatively: Reaction R03071 (napA), as in the alternative to step 1 of reaction sequence 1.
(2) Nitrite => Ammonia. Ammonia + 3 NAD+ + 2 H2O <=> Nitrite + 3 NADH + 3 H+ (R00787, EC 1.7.1.15, 1.7.1.4). Catalysed by nitrite reductase (NADH) large subunit: nirB (HU749_016045); nitrite reductase (NADH) small subunit: nirD (HU749_016040); nitrite reductase [NAD(P)H] small subunit: nirD (HU749_010060); nitrite reductase [NAD(P)H] large subunit: nirB (HU749_010065).

This pathway is Nitrogen cycle - Pseudomonas ogarae SWRI108.
KEGG pathway pza01310
Class: Pathway map

[Modules complete in this genome]
  Denitrification, nitrate => nitrogen (M00529)
  Assimilatory nitrate reduction, nitrate => ammonia (M00531)
  Dissimilatory nitrate reduction, nitrate => ammonia (M00530)
